Cardiolipin Biosynthesis CL(20:2(11Z,14Z)/14:0/18:0/20:4(5Z,8Z,11Z,14Z)) (SMP0228883, PW230617)

Organism: Homo sapiens
Category: Metabolite Pathway / Metabolic

Summary
Cardiolipin (CL) is an important component of the inner mitochondrial membrane where it constitutes about 20% of the total lipid composition. It is essential for the optimal function of numerous enzymes that are involved in mitochondrial energy metabolism (Wikipedia). Cardiolipin biosynthesis occurs mainly in the mitochondria, but there also exists an alternative synthesis route for CDP-diacylglycerol that takes place in the endoplasmic reticulum. This second route may supplement this pathway. All membrane-localized enzymes are coloured dark green in the image. First, dihydroxyacetone phosphate (or glycerone phosphate) from glycolysis is used by the cytosolic enzyme glycerol-3-phosphate dehydrogenase [NAD(+)] to synthesize sn-glycerol 3-phosphate. Second, the mitochondrial outer membrane enzyme glycerol-3-phosphate acyltransferase esterifies an acyl-group to the sn-1 position of sn-glycerol 3-phosphate to form 1-acyl-sn-glycerol 3-phosphate (lysophosphatidic acid or LPA). Third, the enzyme 1-acyl-sn-glycerol-3-phosphate acyltransferase converts LPA into phosphatidic acid (PA or 1,2-diacyl-sn-glycerol 3-phosphate) by esterifying an acyl-group to the sn-2 position of the glycerol backbone. PA is then transferred to the inner mitochondrial membrane to continue cardiolipin synthesis. Fourth, magnesium-dependent phosphatidate cytidylyltransferase catalyzes the conversion of PA into CDP-diacylglycerol. Fifth, CDP-diacylglycerol--glycerol-3-phosphate 3-phosphatidyltransferase synthesizes phosphatidylglycerophosphate (PGP). Sixth, phosphatidylglycerophosphatase and protein-tyrosine phosphatase dephosphorylates PGP to form phosphatidylglycerol (PG). Last, cardiolipin synthase catalyzes the synthesis of cardiolipin by transferring a phosphatidyl group from a second CDP-diacylglycerol to PG. It requires a divalent metal cation cofactor.

Proteins
Glycerol-3-phosphate dehydrogenase [NAD(+)], cytoplasmic (GPD1, P21695); 1-Acyl-sn-glycerol-3-phosphate acyltransferase epsilon (AGPAT5, Q9NUQ2); Phosphatidate cytidylyltransferase 2 (CDS2, O95674); CDP-diacylglycerol--glycerol-3-phosphate 3-phosphatidyltransferase, mitochondrial (PGS1, Q32NB8); Phosphatidylglycerophosphatase and protein-tyrosine phosphatase 1 (PTPMT1, Q8WUK0); Cardiolipin synthase (CRLS1, Q9UJA2); Glycerol-3-phosphate acyltransferase

Genes in the diagram
GPAM

Metabolites
CDP-DG(18:0/20:4(5Z,8Z,11Z,14Z)); Coenzyme A; Cytidine monophosphate; Cytidine triphosphate; Dihydroxyacetone phosphate; Eicosadienoyl-CoA; Glycerol 3-phosphate; Hydrogen Ion; LysoPA(20:2(11Z,14Z)/0:0); NAD; NADH; PA(20:2(11Z,14Z)/14:0); PG(16:0/16:0); Phosphate; Pyrophosphate; Tetradecanoyl-CoA ; Water

Reactions among these elements
1. Dihydroxyacetone phosphate + NADH => Glycerol 3-phosphate + NAD; catalyst: Glycerol-3-phosphate dehydrogenase [NAD(+)], cytoplasmic (GPD1)
2. Eicosadienoyl-CoA + Glycerol 3-phosphate => Coenzyme A + LysoPA(20:2(11Z,14Z)/0:0); catalyst: Glycerol-3-phosphate acyltransferase (GPAM)

References
PMID 16678169, PMID 21173190, PMID 22409430, PMID 16460752, PMID 24549054, PMID 7772607, PMID 14702039, PMID 17974005